Eggerthella_lenta_DSM15644 (turnbaughlab/2022_Elenta_metabolicReconstructions): Terpenoid backbone biosynthesis
Organism: Eggerthella lenta
17 reactions and 22 genes.

reaction | equation | compartment | EC | gene rule | PMID
DXPS: 1-deoxy-D-xylulose 5-phosphate synthase | Glyceraldehyde 3-phosphate + H+ + pyruvate -> CO2 + 1-deoxy-D-xylulose 5-phosphate | cytosol | 2.2.1.7 | Eggerthella_lenta_DSM15644.CDS.1032 or Eggerthella_lenta_DSM15644.CDS.1032_CDS | -
DXPRIr: 1-deoxy-D-xylulose reductoisomerase, reversible | 1-deoxy-D-xylulose 5-phosphate + H+ + NADPH <-> 2-C-methyl-D-erythritol 4-phosphate + NADP+ | cytosol | - | Eggerthella_lenta_DSM15644.CDS.2803 or Eggerthella_lenta_DSM15644.CDS.2803_CDS | -
MEPCT: 2-C-methyl-D-erythritol 4-phosphate cytidylyltransferase | 2-C-methyl-D-erythritol 4-phosphate + CTP + H+ -> 4-(cytidine 5-diphospho)-2-C-methyl-D-erythritol + Diphosphate | cytosol | 2.7.7.60 | Eggerthella_lenta_DSM15644.CDS.544 or Eggerthella_lenta_DSM15644.CDS.2517_CDS or Eggerthella_lenta_DSM15644.CDS.544_CDS or Eggerthella_lenta_DSM15644.CDS.2517 | -
CDPMEK: 4-(cytidine 5-diphospho)-2-C-methyl-D-erythritol kinase | 4-(cytidine 5-diphospho)-2-C-methyl-D-erythritol + ATP -> 2-phospho-4-(cytidine 5-diphospho)-2-C-methyl-D-erythritol + ADP + H+ | cytosol | 2.7.1.148 | Eggerthella_lenta_DSM15644.CDS.2300 or Eggerthella_lenta_DSM15644.CDS.2300_CDS | -
MECDPS: 2-C-methyl-D-erythritol 2,4-cyclodiphosphate synthase | 2-phospho-4-(cytidine 5-diphospho)-2-C-methyl-D-erythritol -> 2-C-methyl-D-erythritol 2,4-cyclodiphosphate + CMP | cytosol | 4.6.1.12 | Eggerthella_lenta_DSM15644.CDS.2519 or Eggerthella_lenta_DSM15644.CDS.2519_CDS | -
MECDPDH2: 2C-methyl-D-erythritol 2,4 cyclodiphosphate dehydratase | 2-C-methyl-D-erythritol 2,4-cyclodiphosphate + NADH -> 1-hydroxy-2-methyl-2-(E)-butenyl 4-diphosphate + H2O + NAD+ | cytosol | - | Eggerthella_lenta_DSM15644.CDS.2807 or Eggerthella_lenta_DSM15644.CDS.2807_CDS | -
DMPPS: 1-hydroxy-2-methyl-2-(E)-butenyl 4-diphosphate reductase (dmpp) | 1-hydroxy-2-methyl-2-(E)-butenyl 4-diphosphate + H+ + NADH -> Dimethylallyl diphosphate + H2O + NAD+ | cytosol | 1.17.1.2 | Eggerthella_lenta_DSM15644.CDS.194 or Eggerthella_lenta_DSM15644.CDS.194_CDS | -
DMPPS2r: 4-hydroxy-3-methylbut-2-enyl diphosphate reductase (NADP), reversible | 1-hydroxy-2-methyl-2-(E)-butenyl 4-diphosphate + H+ + NADPH <-> Dimethylallyl diphosphate + H2O + NADP+ | cytosol | - | Eggerthella_lenta_DSM15644.CDS.194 or Eggerthella_lenta_DSM15644.CDS.194_CDS | -
LCNGDMAT: dimethylallyl-diphosphate:leachianone-G 2-dimethylallyltransferase | Dimethylallyl diphosphate + Leachianone G <-> Diphosphate + Sophoraflavanone G | cytosol | - | Eggerthella_lenta_DSM15644.CDS.2191 or Eggerthella_lenta_DSM15644.CDS.2191_CDS | -
NGNDMAT: dimethylallyl-diphosphate:naringenin 8-dimethylallyltransferase | Dimethylallyl diphosphate + Naringenin <-> Flavaprenin + Diphosphate | cytosol | - | Eggerthella_lenta_DSM15644.CDS.2211_CDS or Eggerthella_lenta_DSM15644.CDS.2211 | -
IPDPS: 1-hydroxy-2-methyl-2-(E)-butenyl 4-diphosphate reductase (ipdp) | 1-hydroxy-2-methyl-2-(E)-butenyl 4-diphosphate + H+ + NADH -> H2O + Isopentenyl diphosphate + NAD+ | cytosol | 1.17.1.2 | Eggerthella_lenta_DSM15644.CDS.194 or Eggerthella_lenta_DSM15644.CDS.194_CDS | -
GGTT: geranylgeranyltranstransferase | 2-trans,6-trans,10-trans-geranylgeranyl diphosphate(3-) + Isopentenyl diphosphate -> all-trans-Pentaprenyl diphosphate + Diphosphate | cytosol | 2.5.1.81 | Eggerthella_lenta_DSM15644.CDS.2694_CDS or Eggerthella_lenta_DSM15644.CDS.2694 | -
PPTT: trans-pentaprenyltranstransferase | Isopentenyl diphosphate + all-trans-Pentaprenyl diphosphate -> all-trans-Hexaprenyl diphosphate + Diphosphate | cytosol | 2.5.1.- | Eggerthella_lenta_DSM15644.CDS.2694 or Eggerthella_lenta_DSM15644.CDS.2694_CDS | -
HEXTT: trans-hexaprenyltranstransferase | all-trans-Hexaprenyl diphosphate + Isopentenyl diphosphate -> all-trans-Heptaprenyl diphosphate + Diphosphate | cytosol | 2.5.1.- | unknown gene and (Eggerthella_lenta_DSM15644.CDS.2694 or Eggerthella_lenta_DSM15644.CDS.2694_CDS) | -
HETT: all-trans-Heptaprenyltransferase | all-trans-Heptaprenyl diphosphate + Isopentenyl diphosphate -> all-trans-Octaprenyl diphosphate + Diphosphate | cytosol | - | - | -
PREN: prenyl transferase | Farnesyl diphosphate + 4 Isopentenyl diphosphate -> all-trans-Heptaprenyl diphosphate + 4 Diphosphate | cytosol | - | - | -
IPDPS2: isopentenyl-diphosphateNAD(P)+ oxidoreductase | 1-hydroxy-2-methyl-2-(E)-butenyl 4-diphosphate + H+ + NADPH -> H2O + Isopentenyl diphosphate + NADP+ | cytosol | - | Eggerthella_lenta_DSM15644.CDS.194 or Eggerthella_lenta_DSM15644.CDS.194_CDS | -